Glycerophospholipid metabolism in Enterococcus faecalis T11 (part 1 of 2)
Subsystem of AGORA2 Enterococcus faecalis T11, a genome-scale metabolic model of Enterococcus faecalis T11, version 2.01. It holds 174 reactions and 58 genes.

1. 14-methyl-hexa-decanoyl-ACP[acyl-carrier-protein] transferase (AIHPDCOATA), EC 2.3.1.180
   14-methyl-hexa-decanoyl-ACP + CoA ⇌ acyl carrier protein + fa12coa,Anteiso-C17:0 CoA Anteisoheptadecanoyl-CoA  (cytosol)
   Genes: WP_002356280.1 or EFMG_RS16230
   MetaNetX MNXR53361

2. 2-methylbutanoyl-CoA[acyl-carrier-protein] transferase (2MBCOATA), EC 2.3.1.180
   2-methylbutanoyl-CoA(4-) + acyl carrier protein ⇌ 2-methylbutanoyl-ACP,2-methylbutyryl-ACP + CoA  (cytosol)
   Genes: EFMG_RS16230 or WP_002356280.1
   MetaNetX MNXR53357

3. 12-methyl-tetra-decanoyl-ACP[acyl-carrier-protein] transferase (AIPDCOATA), EC 2.3.1.180
   12-methyl-tetra-decanoyl-ACP + CoA ⇌ acyl carrier protein + fa4coa,Anteiso-C15:0 CoA Anteisopentadecanoyl-CoA  (cytosol)
   Genes: WP_002356280.1 or EFMG_RS16230
   MetaNetX MNXR53360

4. 2-methylpropionyl-CoA[acyl-carrier-protein] transferase (IBCOATA), EC 2.3.1.180
   acyl carrier protein + isobutyryl-CoA(4-) ⇌ 2-methylpropionyl-ACP,isobutyryl-ACP + CoA  (cytosol)
   Genes: WP_002356280.1 or EFMG_RS16230
   MetaNetX MNXR53359

5. 14-methyl-pentadecanoyl-ACP[acyl-carrier-protein] transferase (IHDCOATA), EC 2.3.1.180
   14-methyl-pentadecanoyl-ACP + CoA ⇌ acyl carrier protein + fa6coa,Iso-C16:0 CoA Isohexadecanoyl-CoA  (cytosol)
   Genes: WP_002356280.1 or EFMG_RS16230
   MetaNetX MNXR53365

6. 15-methyl-hexa-decanoyl-ACP[acyl-carrier-protein] transferase (IHPDCOATA), EC 2.3.1.180
   15-methyl-hexa-decanoyl-ACP + CoA ⇌ acyl carrier protein + fa11coa, Iso-C17:0 CoA Isoheptadecanoyl-CoA  (cytosol)
   Genes: WP_002356280.1 or EFMG_RS16230
   MetaNetX MNXR53363

7. 13-methyl-tetra-decanoyl-ACP[acyl-carrier-protein] transferase (IPDCOATA), EC 2.3.1.180
   13-methyl-tetra-decanoyl-ACP + CoA ⇌ acyl carrier protein + fa3coa,Iso-C15:0 CoA Isopentadecanoyl-CoA  (cytosol)
   Genes: WP_002356280.1 or EFMG_RS16230
   MetaNetX MNXR53362

8. 12-methyl-tridecanoyl-ACP[acyl-carrier-protein] transferase (ITDCOATA), EC 2.3.1.180
   12-methyl-tridecanoyl-ACP + CoA ⇌ acyl carrier protein + fa1coa,Iso-C14:0 CoA Isotetradecanoyl-CoA  (cytosol)
   Genes: WP_002356280.1 or EFMG_RS16230
   MetaNetX MNXR53364

9. 3-methylbutanoyl-CoA[acyl-carrier-protein] transferase (IVCOATA), EC 2.3.1.180
   acyl carrier protein + Isovaleryl-CoA ⇌ 3-methylbutanoyl-ACP,isovaleryl-ACP + CoA  (cytosol)
   Genes: WP_002356280.1 or EFMG_RS16230
   MetaNetX MNXR53358

10. hexadecanoyl-ACP[acyl-carrier-protein] transferase (PMTCOATA), EC 2.3.1.180
   CoA + Palmitoyl-ACP (n-C16:0ACP) ⇌ acyl carrier protein + Palmitoyl-CoA (n-C16:0CoA)  (cytosol)
   Genes: EFMG_RS16230 or WP_002356280.1
   MetaNetX MNXR78083

11. stearyl-ACP[acyl-carrier-protein] transferase (STCOATA), EC 2.3.1.180
   CoA + Octadecanoyl-ACP (n-C18:0ACP) ⇌ acyl carrier protein + Stearoyl-CoA (n-C18:0CoA)  (cytosol)
   Genes: EFMG_RS16230 or WP_002356280.1
   MetaNetX MNXR53368

12. tetradecanoyl-ACP[acyl-carrier-protein] transferase (TDCOATA), EC 2.3.1.180
   CoA + Myristoyl-ACP (n-C14:0ACP) ⇌ acyl carrier protein + Tetradecanoyl-CoA (n-C14:0CoA)  (cytosol)
   Genes: EFMG_RS16230 or WP_002356280.1
   MetaNetX MNXR53366

13. myristoyl-1-acylglycerol-3-phosphate O-acyltransferase (ACOAAGPAT140), EC 2.3.1.51
   1-tetradecanoyl-sn-glycerol 3-phosphate + Tetradecanoyl-CoA (n-C14:0CoA) → CoA + 1,2-ditetradecanoyl-sn-glycerol 3-phosphate  (cytosol)
   Genes: EFMG_RS15615 or WP_002356461.1
   MetaNetX MNXR94333

14. CDP-diacylglycerol synthetase (n-C14:0) (DASYN140), EC 2.7.7.41
   CTP + H+ + 1,2-ditetradecanoyl-sn-glycerol 3-phosphate → CDP-1,2-ditetradecanoylglycerol + Diphosphate  (cytosol)
   Genes: WP_002359680.1 or EFMG_RS14860
   MetaNetX MNXR82152

15. Phosphatidylglycerol synthase (n-C14:0) (PGSA140), EC 2.7.8.5
   CDP-1,2-ditetradecanoylglycerol + Glycerol 3-phosphate → CMP + H+ + Phosphatidylglycerophosphate (ditetradecanoyl, n-C14:0)  (cytosol)
   Genes: EFMG_RS04760 or WP_002365382.1
   MetaNetX MNXR69693

16. phosphatidylglycerol phosphate phosphatase (n-C14:0) (PGPP140), EC 3.1.3.27
   H2O + Phosphatidylglycerophosphate (ditetradecanoyl, n-C14:0) → Phosphatidylglycerol (ditetradecanoyl, n-C14:0) + phosphate  (cytosol)
   Genes: WP_002355457.1
   MetaNetX MNXR94243

17. myristoyl-cardiolipin synthase (CLPNS140), EC 2.7.8.-
   2 Phosphatidylglycerol (ditetradecanoyl, n-C14:0) ⇌ cardiolipin (tetratetradecanoyl, n-C14:0) + Glycerol  (cytosol)
   Genes: EFMG_RS06175 or EFMG_RS11775
   MetaNetX MNXR94338

18. palmitoyl-cardiolipin synthase (CLPNS160), EC 2.7.8.-
   2 Phosphatidylglycerol (dihexadecanoyl, n-C16:0) ⇌ cardiolipin (tetrahexadecanoyl, n-C16:0) + Glycerol  (cytosol)
   Genes: EFMG_RS06175 or EFMG_RS11775
   MetaNetX MNXR80553

19. stearoyl-cardiolipin synthase (CLPNS180), EC 2.7.8.-
   2 Phosphatidylglycerol (dioctadecanoyl, n-C18:0) ⇌ cardiolipin (tetraoctadecanoyl, n-C18:0) + Glycerol  (cytosol)
   Genes: EFMG_RS11775 or EFMG_RS06175
   MetaNetX MNXR80555

20. anteisopentadecanoyl-cardiolipin synthase (CLPNSAI15), EC 2.7.8.-
   2 Phosphatidylglycerol (12-methyl-tetradecanoyl, anteiso-C15) ⇌ cardiolipin (12-methyl-tetradecanoyl, anteiso-C15) + Glycerol  (cytosol)
   Genes: EFMG_RS06175 or EFMG_RS11775
   MetaNetX MNXR80560

21. anteisoheptadecanoyl-cardiolipin synthase (CLPNSAI17), EC 2.7.8.-
   2 Phosphatidylglycerol (14-methyl-hexadecanoyl, anteiso-C17) ⇌ cardiolipin (14-methyl-hexadecanoyl, anteiso-C17) + Glycerol  (cytosol)
   Genes: EFMG_RS06175 or EFMG_RS11775
   MetaNetX MNXR80557

22. isotetradecanoyl-cardiolipin synthase (CLPNSI14), EC 2.7.8.-
   2 Phosphatidylglycerol (12-methyltridecanoyl, iso-C14) ⇌ cardiolipin (12-methyl-tridecanoyl, iso-C14) + Glycerol  (cytosol)
   Genes: EFMG_RS06175 or EFMG_RS11775
   MetaNetX MNXR80558

23. isopentadecanoyl-cardiolipin synthase (CLPNSI15), EC 2.7.8.-
   2 Phosphatidylglycerol (13-methyltetradecanoyl, iso-C15) ⇌ cardiolipin (13-methyl-tetradecanoyl, iso-C15) + Glycerol  (cytosol)
   Genes: EFMG_RS11775 or EFMG_RS06175
   MetaNetX MNXR80559

24. isohexadecanoyl-cardiolipin synthase (CLPNSI16), EC 2.7.8.-
   2 Phosphatidylglycerol (14-methylpentadecanoyl, iso-C16) ⇌ cardiolipin (14-methyl-pentadecanoyl, iso-C16) + Glycerol  (cytosol)
   Genes: EFMG_RS06175 or EFMG_RS11775
   MetaNetX MNXR80561

25. isoheptadecanoyl-cardiolipin synthase (CLPNSI17), EC 2.7.8.-
   2 Phosphatidylglycerol (15-methyl-hexadecanoyl, iso-C17) ⇌ cardiolipin (15-methyl-hexadecanoyl, iso-C17) + Glycerol  (cytosol)
   Genes: EFMG_RS06175 or EFMG_RS11775
   MetaNetX MNXR80556

26. Glycerol dehydrogenase (GLYCDx), EC 1.1.1.6
   Glycerol + NAD+ → glycerone + H+ + NADH  (cytosol)
   Genes: (WP_002379176.1 or EFMG_RS07390 or WP_002363858.1 or EFMG_RS10920 or EFMG_RS04730) or (WP_002363858.1 or WP_002379176.1 or EFMG_RS07390 or EFMG_RS04730 or EFMG_RS10920)
   MetaNetX MNXR69172

27. Glycerol Kinase (GLYK), EC 2.7.1.30
   ATP + Glycerol → ADP + Glycerol 3-phosphate + H+  (cytosol)
   Genes: EFMG_RS13175 or WP_002357138.1
   Rhea 21647; KEGG R00847; MetaNetX MNXR100348

28. glycerol-3-phosphate acyltransferase (C12:0) (G3PAT120), EC 2.3.1.15
   Dodecanoyl-ACP (n-C12:0ACP) + Glycerol 3-phosphate → 1-acyl-sn-glycerol 3-phosphate(2-) + acyl carrier protein  (cytosol)
   Genes: EFMG_RS04595 and unknown gene
   MetaNetX MNXR55513

29. 1-tetradecanoyl-sn-glycerol 3-phosphate O-acyltransferase (n-C12:0) (AGPAT120), EC 2.3.1.51
   1-acyl-sn-glycerol 3-phosphate(2-) + Dodecanoyl-ACP (n-C12:0ACP) → acyl carrier protein + 1,2-didodecanoyl-sn-glycerol 3-phosphate  (cytosol)
   Genes: WP_002356461.1 or EFMG_RS15615
   MetaNetX MNXR68311

30. CDP-diacylglycerol synthetase (n-C12:0) (DASYN120), EC 2.7.7.41
   CTP + H+ + 1,2-didodecanoyl-sn-glycerol 3-phosphate → CDP-1,2-didodecanoylglycerol + Diphosphate  (cytosol)
   Genes: WP_002359680.1 or EFMG_RS14860
   MetaNetX MNXR68647

31. Phosphatidylglycerol synthase (n-C12:0) (PGSA120), EC 2.7.8.5
   CDP-1,2-didodecanoylglycerol + Glycerol 3-phosphate → CMP + H+ + Phosphatidylglycerophosphate (didodecanoyl, n-C12:0)  (cytosol)
   Genes: EFMG_RS04760 or WP_002365382.1
   MetaNetX MNXR69692

32. phosphatidylglycerol phosphate phosphatase (n-C14:0) (PGPP120), EC 3.1.3.27
   H2O + Phosphatidylglycerophosphate (didodecanoyl, n-C12:0) → Phosphatidylglycerol (didodecanoyl, n-C12:0) + phosphate  (cytosol)
   Genes: WP_002355457.1
   MetaNetX MNXR69680

33. Lysophospholipase L1 (2-acylglycerophosphotidate, n-C12:0) (LPLIPAL1A120), EC 3.1.1.5
   1-acyl-sn-glycerol 3-phosphate(2-) + H2O → laurate + Glycerol 3-phosphate + H+  (cytosol)
   Genes: EFMG_RS08745
   MetaNetX MNXR3269

34. glycerol-3-phosphate acyltransferase (C14:0) (G3PAT140), EC 2.3.1.15
   Glycerol 3-phosphate + Myristoyl-ACP (n-C14:0ACP) → 1-tetradecanoyl-sn-glycerol 3-phosphate + acyl carrier protein  (cytosol)
   Genes: unknown gene and EFMG_RS04595
   MetaNetX MNXR69065

35. 1-tetradecanoyl-sn-glycerol 3-phosphate O-acyltransferase (n-C14:0) (AGPAT140), EC 2.3.1.51
   1-tetradecanoyl-sn-glycerol 3-phosphate + Myristoyl-ACP (n-C14:0ACP) → acyl carrier protein + 1,2-ditetradecanoyl-sn-glycerol 3-phosphate  (cytosol)
   Genes: WP_002356461.1 or EFMG_RS15615
   MetaNetX MNXR81582

36. Lysophospholipase L1 (2-acylglycerophosphotidate, n-C14:0) (LPLIPAL1A140), EC 3.1.1.5
   1-tetradecanoyl-sn-glycerol 3-phosphate + H2O → Glycerol 3-phosphate + H+ + tetradecanoate (n-C14:0)  (cytosol)
   Genes: EFMG_RS08745
   MetaNetX MNXR3270

37. glycerol-3-phosphate acyltransferase (C14:1) (G3PAT141), EC 2.3.1.15
   Glycerol 3-phosphate + cis-tetradec-7-enoyl-[acyl-carrier protein] (n-C14:1) → 1-tetradec-7-enoyl-sn-glycerol 3-phosphate + acyl carrier protein  (cytosol)
   Genes: unknown gene and EFMG_RS04595
   MetaNetX MNXR69066

38. 1-tetradec-7-enoyl-sn-glycerol 3-phosphate O-acyltransferase (n-C14:1) (AGPAT141), EC 2.3.1.51
   1-tetradec-7-enoyl-sn-glycerol 3-phosphate + cis-tetradec-7-enoyl-[acyl-carrier protein] (n-C14:1) → acyl carrier protein + 1,2-ditetradec-7-enoyl-sn-glycerol 3-phosphate  (cytosol)
   Genes: EFMG_RS15615 or WP_002356461.1
   MetaNetX MNXR68313

39. CDP-diacylglycerol synthetase (n-C14:1) (DASYN141), EC 2.7.7.41
   CTP + H+ + 1,2-ditetradec-7-enoyl-sn-glycerol 3-phosphate → CDP-1,2-ditetradec-7-enoylglycerol + Diphosphate  (cytosol)
   Genes: EFMG_RS14860 or WP_002359680.1
   MetaNetX MNXR68649

40. Phosphatidylglycerol synthase (n-C14:1) (PGSA141), EC 2.7.8.5
   CDP-1,2-ditetradec-7-enoylglycerol + Glycerol 3-phosphate → CMP + H+ + Phosphatidylglycerophosphate (ditetradec-7-enoyl, n-C14:1)  (cytosol)
   Genes: EFMG_RS04760 or WP_002365382.1
   MetaNetX MNXR69694

41. phosphatidylglycerol phosphate phosphatase (n-C14:1) (PGPP141), EC 3.1.3.27
   H2O + Phosphatidylglycerophosphate (ditetradec-7-enoyl, n-C14:1) → Phosphatidylglycerol (ditetradec-7-enoyl, n-C14:1) + phosphate  (cytosol)
   Genes: WP_002355457.1
   MetaNetX MNXR94244

42. Lysophospholipase L1 (2-acylglycerophosphotidate, n-C14:1) (LPLIPAL1A141), EC 3.1.1.5
   1-tetradec-7-enoyl-sn-glycerol 3-phosphate + H2O → Glycerol 3-phosphate + H+ + tetradecenoate (n-C14:1)  (cytosol)
   Genes: EFMG_RS08745
   MetaNetX MNXR69333

43. glycerol-3-phosphate acyltransferase (C16:0) (G3PAT160), EC 2.3.1.15
   Glycerol 3-phosphate + Palmitoyl-ACP (n-C16:0ACP) → 1-hexadecanoyl-sn-glycerol 3-phosphate + acyl carrier protein  (cytosol)
   Genes: unknown gene and EFMG_RS04595
   MetaNetX MNXR69067

44. palmitoyl-1-acylglycerol-3-phosphate O-acyltransferase (ACOAAGPAT160), EC 2.3.1.51
   1-hexadecanoyl-sn-glycerol 3-phosphate + Palmitoyl-CoA (n-C16:0CoA) → CoA + 1,2-dihexadecanoyl-sn-glycerol 3-phosphate  (cytosol)
   Genes: EFMG_RS15615 or WP_002356461.1
   MetaNetX MNXR94332

45. CDP-diacylglycerol synthetase (n-C16:0) (DASYN160), EC 2.7.7.41
   CTP + H+ + 1,2-dihexadecanoyl-sn-glycerol 3-phosphate → CDP-1,2-dihexadecanoylglycerol + Diphosphate  (cytosol)
   Genes: EFMG_RS14860 or WP_002359680.1
   MetaNetX MNXR82153

46. Phosphatidylglycerol synthase (n-C16:0) (PGSA160), EC 2.7.8.5
   CDP-1,2-dihexadecanoylglycerol + Glycerol 3-phosphate → CMP + H+ + Phosphatidylglycerophosphate (dihexadecanoyl, n-C16:0)  (cytosol)
   Genes: EFMG_RS04760 or WP_002365382.1
   MetaNetX MNXR69695

47. phosphatidylglycerol phosphate phosphatase (n-C16:0) (PGPP160), EC 3.1.3.27
   H2O + Phosphatidylglycerophosphate (dihexadecanoyl, n-C16:0) → Phosphatidylglycerol (dihexadecanoyl, n-C16:0) + phosphate  (cytosol)
   Genes: WP_002355457.1
   MetaNetX MNXR69683

48. 1-hexadecanoyl-sn-glycerol 3-phosphate O-acyltransferase (n-C16:0) (AGPAT160), EC 2.3.1.51
   1-hexadecanoyl-sn-glycerol 3-phosphate + Palmitoyl-ACP (n-C16:0ACP) → acyl carrier protein + 1,2-dihexadecanoyl-sn-glycerol 3-phosphate  (cytosol)
   Genes: EFMG_RS15615 or WP_002356461.1
   MetaNetX MNXR81583

49. Lysophospholipase L1 (2-acylglycerophosphotidate, n-C16:0) (LPLIPAL1A160), EC 3.1.1.5
   1-hexadecanoyl-sn-glycerol 3-phosphate + H2O → Glycerol 3-phosphate + H+ + Hexadecanoate (n-C16:0)  (cytosol)
   Genes: EFMG_RS08745
   MetaNetX MNXR69334

50. glycerol-3-phosphate acyltransferase (C16:1) (G3PAT161), EC 2.3.1.15
   Glycerol 3-phosphate + cis-hexadec-9-enoyl-[acyl-carrier protein] (n-C16:1) → 1-hexadec-9-enoyl-sn-glycerol 3-phosphate + acyl carrier protein  (cytosol)
   Genes: EFMG_RS04595 and unknown gene
   MetaNetX MNXR82925

51. 1-hexadec-7-enoyl-sn-glycerol 3-phosphate O-acyltransferase (n-C16:1) (AGPAT161), EC 2.3.1.51
   1-hexadec-9-enoyl-sn-glycerol 3-phosphate + cis-hexadec-9-enoyl-[acyl-carrier protein] (n-C16:1) → acyl carrier protein + 1,2-dihexadec-9-enoyl-sn-glycerol 3-phosphate  (cytosol)
   Genes: EFMG_RS15615 or WP_002356461.1
   MetaNetX MNXR81585

52. CDP-diacylglycerol synthetase (n-C16:1) (DASYN161), EC 2.7.7.41
   CTP + H+ + 1,2-dihexadec-9-enoyl-sn-glycerol 3-phosphate → CDP-1,2-dihexadec-9-enoylglycerol + Diphosphate  (cytosol)
   Genes: EFMG_RS14860 or WP_002359680.1
   MetaNetX MNXR68652

53. Phosphatidylglycerol synthase (n-C16:1) (PGSA161), EC 2.7.8.5
   CDP-1,2-dihexadec-9-enoylglycerol + Glycerol 3-phosphate → CMP + H+ + Phosphatidylglycerophosphate (dihexadec-9-enoyl, n-C16:1)  (cytosol)
   Genes: WP_002365382.1 or EFMG_RS04760
   MetaNetX MNXR69697

54. phosphatidylglycerol phosphate phosphatase (n-C16:1) (PGPP161), EC 3.1.3.27
   H2O + Phosphatidylglycerophosphate (dihexadec-9-enoyl, n-C16:1) → Phosphatidylglycerol (dihexadec-9-enoyl, n-C16:1) + phosphate  (cytosol)
   Genes: WP_002355457.1
   MetaNetX MNXR69685

55. Lysophospholipase L1 (2-acylglycerophosphotidate, n-C16:1) (LPLIPAL1A161), EC 3.1.1.5
   1-hexadec-9-enoyl-sn-glycerol 3-phosphate + H2O → Glycerol 3-phosphate + H+ + Hexadecenoate (n-C16:1)  (cytosol)
   Genes: EFMG_RS08745
   MetaNetX MNXR80380

56. glycerol-3-phosphate acyltransferase (C18:0) (G3PAT180), EC 2.3.1.15
   Glycerol 3-phosphate + Octadecanoyl-ACP (n-C18:0ACP) → 1-octadecanoyl-sn-glycerol 3-phosphate + acyl carrier protein  (cytosol)
   Genes: unknown gene and EFMG_RS04595
   MetaNetX MNXR82926

57. stearoyl-1-acylglycerol-3-phosphate O-acyltransferase (ACOAAGPAT180), EC 2.3.1.51
   1-octadecanoyl-sn-glycerol 3-phosphate + Stearoyl-CoA (n-C18:0CoA) → CoA + 1,2-dioctadecanoyl-sn-glycerol 3-phosphate  (cytosol)
   Genes: EFMG_RS15615 or WP_002356461.1
   MetaNetX MNXR94334

58. CDP-diacylglycerol synthetase (n-C18:0) (DASYN180), EC 2.7.7.41
   CTP + H+ + 1,2-dioctadecanoyl-sn-glycerol 3-phosphate → CDP-1,2-dioctadecanoylglycerol + Diphosphate  (cytosol)
   Genes: WP_002359680.1 or EFMG_RS14860
   MetaNetX MNXR82154

59. Phosphatidylglycerol synthase (n-C18:0) (PGSA180), EC 2.7.8.5
   CDP-1,2-dioctadecanoylglycerol + Glycerol 3-phosphate → CMP + H+ + Phosphatidylglycerophosphate (dioctadecanoyl, n-C18:0)  (cytosol)
   Genes: WP_002365382.1 or EFMG_RS04760
   MetaNetX MNXR69698

60. phosphatidylglycerol phosphate phosphatase (n-C18:0) (PGPP180), EC 3.1.3.27
   H2O + Phosphatidylglycerophosphate (dioctadecanoyl, n-C18:0) → Phosphatidylglycerol (dioctadecanoyl, n-C18:0) + phosphate  (cytosol)
   Genes: WP_002355457.1
   MetaNetX MNXR69686

61. Phosphatidylserine syntase (n-C18:0) (PSSA180), EC 2.7.8.8
   CDP-1,2-dioctadecanoylglycerol + L-serine → CMP + H+ + phosphatidylserine (dioctadecanoyl, n-C18:0)  (cytosol)
   MetaNetX MNXR69817

62. Phosphatidylserine decarboxylase (n-C18:0) (PSD180), EC 4.1.1.65
   H+ + phosphatidylserine (dioctadecanoyl, n-C18:0) → CO2 + phosphatidylethanolamine (dioctadecanoyl, n-C18:0)  (cytosol)
   MetaNetX MNXR69806

63. Phosphatidate phosphatase (n-C18:0) (PAPA180), EC 3.1.3.4
   H2O + 1,2-dioctadecanoyl-sn-glycerol 3-phosphate → 1,2-Diacyl-sn-glycerol (dioctadecanoyl, n-C18:0) + phosphate  (cytosol)
   MetaNetX MNXR94236

64. diacylglycerol kinase (n-C18:0) (DAGK180), EC 2.7.1.107
   1,2-Diacyl-sn-glycerol (dioctadecanoyl, n-C18:0) + ATP → ADP + H+ + 1,2-dioctadecanoyl-sn-glycerol 3-phosphate  (cytosol)
   Genes: WP_002379732.1 or EFMG_RS14460 or WP_002387466.1 or WP_002355572.1 or WP_002362274.1
   MetaNetX MNXR94183

65. 1-octadecanoyl-sn-glycerol 3-phosphate O-acyltransferase (n-C18:0) (AGPAT180), EC 2.3.1.51
   1-octadecanoyl-sn-glycerol 3-phosphate + Octadecanoyl-ACP (n-C18:0ACP) → acyl carrier protein + 1,2-dioctadecanoyl-sn-glycerol 3-phosphate  (cytosol)
   Genes: WP_002356461.1 or EFMG_RS15615
   MetaNetX MNXR81586

66. Lysophospholipase L1 (2-acylglycerophosphotidate, n-C18:0) (LPLIPAL1A180), EC 3.1.1.5
   1-octadecanoyl-sn-glycerol 3-phosphate + H2O → Glycerol 3-phosphate + H+ + octadecanoate (n-C18:0)  (cytosol)
   Genes: EFMG_RS08745
   MetaNetX MNXR69336

67. glycerol-3-phosphate acyltransferase (C18:1) (G3PAT181), EC 2.3.1.15
   Glycerol 3-phosphate + cis-octadec-11-enoyl-[acyl-carrier protein] (n-C18:1) → 1-octadec-11-enoyl-sn-glycerol 3-phosphate + acyl carrier protein  (cytosol)
   Genes: EFMG_RS04595 and unknown gene
   MetaNetX MNXR82928

68. 1-octadec-7-enoyl-sn-glycerol 3-phosphate O-acyltransferase (n-C18:1) (AGPAT181), EC 2.3.1.51
   1-octadec-11-enoyl-sn-glycerol 3-phosphate + cis-octadec-11-enoyl-[acyl-carrier protein] (n-C18:1) → acyl carrier protein + 1,2-dioctadec-11-enoyl-sn-glycerol 3-phosphate  (cytosol)
   Genes: WP_002356461.1 or EFMG_RS15615
   MetaNetX MNXR81588

69. CDP-diacylglycerol synthetase (n-C18:1) (DASYN181), EC 2.7.7.41
   CTP + H+ + 1,2-dioctadec-11-enoyl-sn-glycerol 3-phosphate → CDP-1,2-dioctadec-11-enoylglycerol + Diphosphate  (cytosol)
   Genes: EFMG_RS14860 or WP_002359680.1
   MetaNetX MNXR68654

70. Phosphatidylglycerol synthase (n-C18:1) (PGSA181), EC 2.7.8.5
   CDP-1,2-dioctadec-11-enoylglycerol + Glycerol 3-phosphate → CMP + H+ + Phosphatidylglycerophosphate (dioctadec-11-enoyl, n-C18:1)  (cytosol)
   Genes: WP_002365382.1 or EFMG_RS04760
   MetaNetX MNXR69699

71. phosphatidylglycerol phosphate phosphatase (n-C18:1) (PGPP181), EC 3.1.3.27
   H2O + Phosphatidylglycerophosphate (dioctadec-11-enoyl, n-C18:1) → Phosphatidylglycerol (dioctadec-11-enoyl, n-C18:1) + phosphate  (cytosol)
   Genes: WP_002355457.1
   MetaNetX MNXR69687

72. Lysophospholipase L1 (2-acylglycerophosphotidate, n-C18:1) (LPLIPAL1A181), EC 3.1.1.5
   1-octadec-11-enoyl-sn-glycerol 3-phosphate + H2O → Glycerol 3-phosphate + H+ + octadecenoate (n-C18:1)  (cytosol)
   Genes: EFMG_RS08745
   MetaNetX MNXR69337

73. anteisopentadecanoyl-glycerol-3-phosphate O-acyltransferase (G3PATAI15), EC 2.3.1.15
   fa4coa,Anteiso-C15:0 CoA Anteisopentadecanoyl-CoA + Glycerol 3-phosphate + H+ → 1-anteisopentadecanoyl-sn-glycerol 3-phosphate (12-methyl-tetradecanoyl, anteiso-C15) + CoA  (cytosol)
   Genes: unknown gene and EFMG_RS04595
   MetaNetX MNXR28666

74. anteisopentadecanoyl-1-acylglycerol-3-phosphate O-acyltransferase (ACOAAGPATAI15), EC 2.3.1.51
   1-anteisopentadecanoyl-sn-glycerol 3-phosphate (12-methyl-tetradecanoyl, anteiso-C15) + fa4coa,Anteiso-C15:0 CoA Anteisopentadecanoyl-CoA → CoA + H+ + 1,2-dianteisopentadecanoyl-sn-glycerol 3-phosphate (12-methyl-tetradecanoyl, anteiso-C15)  (cytosol)
   Genes: WP_002356461.1 or EFMG_RS15615
   MetaNetX MNXR28675

75. anteisopentadecanoyl-phosphatidate cytidylyltransferase (DASYNAI15), EC 2.7.7.41
   CTP + H+ + 1,2-dianteisopentadecanoyl-sn-glycerol 3-phosphate (12-methyl-tetradecanoyl, anteiso-C15) → CDP-1,2-dianteisopentadecanoylglycerol (12-methyl-tetradecanoyl, anteiso-C15) + Diphosphate  (cytosol)
   Genes: EFMG_RS14860 or WP_002359680.1
   MetaNetX MNXR80505

76. anteisopentadecanoyl-CDPdiacylglycerolsn-glycerol-3-phosphate 3-phosphatidyltransferase (PGSAAI15), EC 2.7.8.5
   CDP-1,2-dianteisopentadecanoylglycerol (12-methyl-tetradecanoyl, anteiso-C15) + Glycerol 3-phosphate → CMP + H+ + Phosphatidylglycerophosphate (12-methyl-tetradecanoyl, anteiso-C15)  (cytosol)
   Genes: EFMG_RS04760 or WP_002365382.1
   MetaNetX MNXR28720

77. anteisopentadecanoyl-Phosphatidylglycerophosphate phosphohydrolase (PGPPAI15), EC 3.1.3.27
   H2O + Phosphatidylglycerophosphate (12-methyl-tetradecanoyl, anteiso-C15) → Phosphatidylglycerol (12-methyl-tetradecanoyl, anteiso-C15) + phosphate  (cytosol)
   Genes: WP_002355457.1
   MetaNetX MNXR28726

78. anteisoheptadecanoyl-glycerol-3-phosphate O-acyltransferase (G3PATAI17), EC 2.3.1.15
   fa12coa,Anteiso-C17:0 CoA Anteisoheptadecanoyl-CoA + Glycerol 3-phosphate → 1-anteisoheptadecanoyl-sn-glycerol 3-phosphate (14-methyl-hexadecanoyl, anteiso-C17) + CoA  (cytosol)
   Genes: unknown gene and EFMG_RS04595
   MetaNetX MNXR28663

79. anteisoheptadecanoyl-1-acylglycerol-3-phosphate O-acyltransferase (ACOAAGPATAI17), EC 2.3.1.51
   1-anteisoheptadecanoyl-sn-glycerol 3-phosphate (14-methyl-hexadecanoyl, anteiso-C17) + fa12coa,Anteiso-C17:0 CoA Anteisoheptadecanoyl-CoA → CoA + 1,2-dianteisoheptadecanoyl-sn-glycerol 3-phosphate (14-methyl-hexadecanoyl, anteiso-C17)  (cytosol)
   Genes: EFMG_RS15615 or WP_002356461.1
   MetaNetX MNXR28671

80. anteisoheptadecanoyl-phosphatidate cytidylyltransferase (DASYNAI17), EC 2.7.7.41
   CTP + H+ + 1,2-dianteisoheptadecanoyl-sn-glycerol 3-phosphate (14-methyl-hexadecanoyl, anteiso-C17) → CDP-1,2-dianteisoheptadecanoylglycerol (14-methyl-hexadecanoyl, anteiso-C17) + Diphosphate  (cytosol)
   Genes: EFMG_RS14860 or WP_002359680.1
   MetaNetX MNXR80502

81. anteisoheptadecanoyl-CDPdiacylglycerolsn-glycerol-3-phosphate 3-phosphatidyltransferase (PGSAAI17), EC 2.7.8.5
   CDP-1,2-dianteisoheptadecanoylglycerol (14-methyl-hexadecanoyl, anteiso-C17) + Glycerol 3-phosphate → CMP + H+ + Phosphatidylglycerophosphate (14-methyl-hexadecanoyl, anteiso-C17)  (cytosol)
   Genes: EFMG_RS04760 or WP_002365382.1
   MetaNetX MNXR28717

82. anteisoheptadecanoyl-Phosphatidylglycerophosphate phosphohydrolase (PGPPAI17), EC 3.1.3.27
   H2O + Phosphatidylglycerophosphate (14-methyl-hexadecanoyl, anteiso-C17) → Phosphatidylglycerol (14-methyl-hexadecanoyl, anteiso-C17) + phosphate  (cytosol)
   Genes: WP_002355457.1
   MetaNetX MNXR28723

83. anteisoheptadecanoyl-CDPdiacylglycerol-serine O-phosphatidyltransferase (PSSAAI17), EC 2.7.8.8
   CDP-1,2-dianteisoheptadecanoylglycerol (14-methyl-hexadecanoyl, anteiso-C17) + L-serine → CMP + H+ + Phosphatidylserine (14-methyl-hexadecanoyl, anteiso-C17)  (cytosol)
   MetaNetX MNXR28684

84. anteisoheptadecanoyl-phosphatidylserine decarboxylase (PSDAI17), EC 4.1.1.65
   H+ + Phosphatidylserine (14-methyl-hexadecanoyl, anteiso-C17) → CO2 + Phosphatidylethanolamine (14-methyl-hexadecanoyl, anteiso-C17)  (cytosol)
   MetaNetX MNXR28690

85. anteisoheptadecanoyl-phosphatidic acid phosphatase (PAAI17P), EC 3.1.3.4
   H2O + 1,2-dianteisoheptadecanoyl-sn-glycerol 3-phosphate (14-methyl-hexadecanoyl, anteiso-C17) → 1,2-Dianteisoheptadecanoyl-sn-glycerol + phosphate  (cytosol)
   MetaNetX MNXR28696

86. anteisoheptadecanoyl-UDP-glucosyltransferase (monoglucosyl) (AIHDUDPMG)
   1,2-Dianteisoheptadecanoyl-sn-glycerol + UDPglucose ⇌ H+ + Monoglucosyl-1,2 dianteisoheptadecanoylglycerol + UDP  (cytosol)
   MetaNetX MNXR80529

87. anteisoheptadecanoyl-UDP-glucosyltransferase (diglucosyl) (AIHDUPDG)
   Monoglucosyl-1,2 dianteisoheptadecanoylglycerol + UDPglucose ⇌ Diglucosyl-1,2 dianteisoheptadecanoylglycerol + H+ + UDP  (cytosol)
   MetaNetX MNXR80520

88. anteisoheptadecanoyl-Diacylglycerol kinase (IAHDGK), EC 2.7.1.107
   1,2-Dianteisoheptadecanoyl-sn-glycerol + ATP → ADP + H+ + 1,2-dianteisoheptadecanoyl-sn-glycerol 3-phosphate (14-methyl-hexadecanoyl, anteiso-C17)  (cytosol)
   Genes: EFMG_RS14460 or WP_002379732.1 or WP_002355572.1 or WP_002387466.1 or WP_002362274.1
   MetaNetX MNXR28711